Lactobacillus brevis strain G430 (Tjmoutinho/Lactobacillus): Glyoxylate and dicarboxylate metabolism
Organism: Levilactobacillus brevis
6 reactions and 6 genes.
The model file names no subsystems; reactions are grouped by the subsystem or pathway that their identifiers have in BiGG, VMH, KEGG or MetaCyc, so a group may be only a fragment of its pathway.

1. (R)-Glycerate:NAD+ oxidoreductase (rxn01280_c), EC 1.1.1.60
   NAD + Glycerate <-> NADH + H+ + Tartronate semialdehyde  (cytosol)
   Genes: 1580_._129_._peg_._67 or 1580_._129_._peg_._67

2. (R)-Glycerate:NADP+ oxidoreductase (rxn01281_c), EC 1.1.1.60
   NADP + Glycerate <-> NADPH + H+ + Tartronate semialdehyde  (cytosol)
   Genes: 1580_._129_._peg_._67 or 1580_._129_._peg_._67

3. Glycolate:NADP+ oxidoreductase (rxn00324_c), EC 1.1.1.26, 1.1.1.79
   NADP + Glycolate <-> NADPH + Glyoxalate + H+  (cytosol)
   Genes: (1580_._129_._peg_._1088 or 1580_._129_._peg_._2373) and (1580_._129_._peg_._1088 or 1580_._129_._peg_._2373)

4. Glycolate:NAD+ oxidoreductase (rxn00512_c), EC 1.1.1.26, 1.1.1.29, 1.1.99.14
   NAD + Glycolate <-> NADH + Glyoxalate + H+  (cytosol)
   Genes: ((1580_._129_._peg_._1088 or 1580_._129_._peg_._2373) and (1580_._129_._peg_._1088 or 1580_._129_._peg_._2373)) or (1580_._129_._peg_._1088 or 1580_._129_._peg_._2373)

5. 4-hydroxy-2-oxoglutarate glyoxylate-lyase (pyruvate-forming) (rxn00328_c), EC 4.1.3.16, 4.1.3.42
   4-Hydroxy-2-oxoglutarate <-> Pyruvate + Glyoxalate  (cytosol)
   Genes: (1580_._129_._peg_._867 and 1580_._129_._peg_._867) or 1580_._129_._peg_._867

6. hydroxypyruvate carboxy-lyase (glycolaldehyde-forming) (rxn01014_c), EC 4.1.1.40
   H+ + Hydroxypyruvate <-> CO2 + Glycolaldehyde  (cytosol)
   Genes: 1580_._129_._peg_._1191 or 1580_._129_._peg_._1192